AGORA2 Dorea longicatena DSM 13814: Vitamin B12 metabolism
Organism: Dorea longicatena DSM 13814
26 reactions and 21 genes.

1. Cobinamide adenyltransferase, EC 2.5.1.17
   ATP + Cobinamide + H+ ⇌ Adenosyl cobinamide + triphosphate(5-)  (cytosol)
   Genes: 411462.6.peg.1210

2. Adenosyl cobinamide kinase, EC 2.7.1.156
   Adenosyl cobinamide + ATP → Adenosyl cobinamide phosphate + ADP + H+  (cytosol)
   Genes: 411462.6.peg.236

3. Adenosyl cobinamide phosphate guanyltransferase, EC 2.7.1.156
   Adenosyl cobinamide phosphate + GTP + H+ → Adenosine-GDP-cobinamide + Diphosphate  (cytosol)
   Genes: 411462.6.236_35.peg

4. Adenosylcobalamin 5-phosphate synthase, EC 3.1.3.73
   Adenosine-GDP-cobinamide + N1-(alpha-D-ribosyl)-5,6-dimethylbenzimidazole → Adenosylcobalamin + GMP + H+  (cytosol)
   Genes: 411462.6.235_37.peg

5. cob(I)alamin adenosyltransferase, EC 2.5.1.17
   ATP + Cob(I)alamin + H+ ⇌ Adenosylcobalamin + triphosphate(5-)  (cytosol)
   Genes: 411462.6.peg.1210

6. Adenosyl cobinamide kinase (GTP), EC 2.7.1.156
   Adenosyl cobinamide + GTP → Adenosyl cobinamide phosphate + GDP + H+  (cytosol)
   Genes: 411462.6.peg.236

7. precorrin-3B C17-methyltransferase, EC 2.1.1.131
   S-Adenosyl-L-methionine + cobalt-precorrin 3 → S-Adenosyl-L-homocysteine + cobalt-precorrin 4  (cytosol)
   Genes: 411462.6.240_9.peg or 411462.6.241_9.peg

8. precorrin-5 C1-methyltransferase, EC 2.1.1.-
   S-Adenosyl-L-methionine + cobalt-precorrin 5 + H2O → Acetaldehyde + S-Adenosyl-L-homocysteine + cobalt-precorrin 6 + H+  (cytosol)
   Genes: 411462.6.peg.243

9. precorrin-6A reductase, EC 1.3.1.54
   cobalt-precorrin 6 + H+ + NADPH → cobalt-dihydro-precorrin 6 + NADP+  (cytosol)
   Genes: 411462.6.239_15_21_17.peg

10. precorrin-6Y C5,15-methyltransferase (decarboxylating), EC 2.1.1.132
   2 S-Adenosyl-L-methionine + cobalt-dihydro-precorrin 6 → 2 S-Adenosyl-L-homocysteine + CO2 + cobalt-precorrin 8 + H+  (cytosol)
   Genes: 411462.6.239_15_21_17.peg

11. precorrin-8X methylmutase, EC 5.4.1.2
   cobalt-precorrin 8 ⇌ Cobyrinate  (cytosol)
   Genes: 411462.6.228_24.peg

12. Cob(II)yrinate a,c-diamide synthase (glutamine-hydrolysing), EC 6.3.1.-
   2 ATP + Cobyrinate + 2 L-glutamine + H2O → 2 ADP + Cob(II)yrinate a,c diamide + 2 L-glutamate + H+ + Diphosphate  (cytosol)
   Genes: 411462.6.238_27.peg

13. cob(II)yrinic acid a,c-diamide reductase, EC 1.16.8.1
   2 Cob(II)yrinate a,c diamide + NADH → 2 Cob(I)yrinate a,c diamide + H+ + NAD+  (cytosol)
   Genes: 411462.6.peg.238

14. cob(I)yrinic acid a,c-diamide adenosyltransferase, EC 2.5.1.17
   ATP + Cob(I)yrinate a,c diamide + H+ → Adenosyl cobyrinate diamide + triphosphate(5-)  (cytosol)
   Genes: 411462.6.1210_29.peg

15. adenosylcobyric acid synthase (glutamine-hydrolysing), EC 6.3.5.10
   Adenosyl cobyrinate diamide + 4 ATP + 4 L-glutamine + 4 H2O → adenosyl-cobyric acid + 4 ADP + 4 L-glutamate + 4 H+ + 4 phosphate  (cytosol)
   Genes: 411462.6.229.peg

16. adenosylcobinamide-phosphate synthase, EC 6.3.1.10
   adenosyl-cobyric acid + D-1-Aminopropan-2-ol O-phosphate + ATP → Adenosyl cobinamide phosphate + ADP + H+ + phosphate  (cytosol)
   Genes: 411462.6.232_33.peg

17. Precorrin-5 C1-methyltransferase, step 2
   S-Adenosyl-L-methionine + Cobalt-precorrin-5b → S-Adenosyl-L-homocysteine + cobalt-precorrin 6  (cytosol)
   Genes: 411462.6.243_13.peg

18. precorrin-3B C17-methyltransferase, EC 2.1.1.131
   S-Adenosyl-L-methionine + Precorrin 3B → S-Adenosyl-L-homocysteine + 3 H+ + Precorrin 4  (cytosol)
   Genes: 411462.6.240_9.peg or 411462.6.241_9.peg

19. precorrin-4 C11-methyltransferase, EC 2.1.1.133
   S-Adenosyl-L-methionine + Precorrin 4 → S-Adenosyl-L-homocysteine + H+ + Precorrin 5  (cytosol)
   Genes: 411462.6.242.peg

20. precorrin-2 C20-methyltransferase, EC 2.1.1.130
   S-Adenosyl-L-methionine + dihydrosirohydrochlorin → S-Adenosyl-L-homocysteine + H+ + Precorrin 3 A  (cytosol)
   Genes: 411462.6.200.peg

21. precorrin-6A reductase, EC 1.3.1.54
   H+ + NADPH + Precorrin 6A → NADP+ + Precorrin 6B  (cytosol)
   Genes: 411462.6.239_15_21_17.peg

22. precorrin-6Y C5,15-methyltransferase (decarboxylating), EC 2.1.1.132
   2 S-Adenosyl-L-methionine + Precorrin 6B → 2 S-Adenosyl-L-homocysteine + CO2 + 2 H+ + Precorrin 8  (cytosol)
   Genes: 411462.6.239_15_21_17.peg

23. precorrin-8X methylmutase, EC 5.4.1.2
   H+ + Precorrin 8 → Hydrogenobyrinate  (cytosol)
   Genes: 411462.6.228_24.peg

24. Hydrogenobyrinate  <=> Hydrogenobyrinate a,c diamide, EC 6.3.5.9, 6.3.5.11
   2 ATP + 2 L-glutamine + H2O + Hydrogenobyrinate → 2 ADP + 2 L-glutamate + H+ + Hydrogenobyrinate a,c diamide + Diphosphate  (cytosol)
   Genes: 411462.6.238_27.peg

25. sirohydrochlorin cobaltochelatase, irreversible, EC 4.99.1.3
   Co2+ + sirohydrochlorin → cobalt-precorrin 2 + H+  (cytosol)
   Genes: 411462.6.1652_3.peg or 411462.6.1653_3.peg

26. threonine-phosphate decarboxylase, EC 4.1.1.81
   H+ + L-Threonine O-3-phosphate → D-1-Aminopropan-2-ol O-phosphate + CO2  (cytosol)
   Genes: 411462.6.230.peg or 411462.6.681.peg

Genes: 411462.6.236_35.peg, 411462.6.232_33.peg, 411462.6.229.peg, 411462.6.peg.236, 411462.6.235_37.peg, 411462.6.peg.1210, 411462.6.240_9.peg, 411462.6.241_9.peg, 411462.6.peg.243, 411462.6.243_13.peg, 411462.6.239_15_21_17.peg, 411462.6.228_24.peg, 411462.6.1210_29.peg, 411462.6.peg.238, 411462.6.238_27.peg, 411462.6.242.peg, 411462.6.200.peg, 411462.6.1652_3.peg, 411462.6.1653_3.peg, 411462.6.230.peg, 411462.6.681.peg